# Vancomycin resistance - Sphingobium sp. CAP-1
KEGG pathway spca01502
Organism: Sphingobium sp. CAP-1 (Prokaryotes > Bacteria > Alphaproteobacteria > Sphingobium)
The steps and any description are KEGG's general ones. This genome's genes are matched to them by orthology.
Only part of this genome's gene assignments is listed here.
Class: Human Diseases > Drug resistance: antimicrobial

## Genes
- alr (GL174_04840): alanine racemase [K01775; EC 5.1.1.1]
- alr (GL174_14905): alanine racemase [K01775; EC 5.1.1.1]
- murF (GL174_02175): UDP-N-acetylmuramoyl-tripeptide--D-alanyl-D-alanine ligase [K01929; EC 6.3.2.10]
- murG (GL174_02195): UDP-N-acetylglucosamine--N-acetylmuramyl-(pentapeptide) pyrophosphoryl-undecaprenol N-acetylglucosamine transferase [K02563; EC 2.4.1.227]
